One subsystem of AGORA 1.03 Bacteroides sp. 2_1_22, a genome-scale metabolic model of Bacteroides sp. 2_1_22: 8 reactions and 10 genes.

1. glutamate racemase, EC 5.1.1.3
   D-Glutamate <-> L-glutamate(1-)  (cytosol)
   Genes: 469588.3.peg.1078

2. Glutamine Synthetase, EC 6.3.1.2
   ATP + L-glutamate(1-) + Ammonium -> ADP + L-glutamine + H+ + phosphate  (cytosol)
   Genes: 469588.3.peg.1819 or 469588.3.peg.2071 or 469588.3.peg.3602

3. glutaminase, EC 1.4.1.13, 1.4.7.1, 3.5.1.2
   L-glutamine + H2O -> L-glutamate(1-) + Ammonium  (cytosol)
   Genes: 469588.3.peg.4062

4. Glutamate Decarboxylase, EC 4.1.1.15
   L-glutamate(1-) + H+ -> 4-Aminobutanoate + CO2  (cytosol)
   Genes: 469588.3.peg.4063

5. glutamate dehydrogenase (NAD), EC 1.4.1.2, 1.4.1.3, 1.4.1.4
   L-glutamate(1-) + H2O + NAD+ -> 2-Oxoglutarate + H+ + NADH + Ammonium  (cytosol)
   Genes: 469588.3.peg.1664 or 469588.3.peg.1672

6. glutamate dehydrogenase (NADP), EC 1.4.1.13, 1.4.1.3, 1.4.1.4
   L-glutamate(1-) + H2O + NADP+ <-> 2-Oxoglutarate + H+ + NADPH + Ammonium  (cytosol)
   Genes: 469588.3.peg.1664 or 469588.3.peg.1672

7. L-Glutamate:NADP+ oxidoreductase (transaminating)
   2 L-glutamate(1-) + NADP+ <-> 2-Oxoglutarate + L-glutamine + H+ + NADPH  (cytosol)
   Genes: 469588.3.peg.1828 and 469588.3.peg.1829

8. glutamate synthase (NADPH), EC 1.4.1.13
   2-Oxoglutarate + L-glutamine + H+ + NADPH -> 2 L-glutamate(1-) + NADP+  (cytosol)
   Genes: 469588.3.peg.1828 and 469588.3.peg.1829

Subsystem: Glutamate metabolism